ATP-driven transport in Lactobacillus agilis La3
Subsystem of EMBL GEMs Lactobacillus agilis La3, a genome-scale metabolic model of Lactobacillus agilis La3. It holds 3 reactions and 4 genes.
The model file names no subsystems; reactions are grouped by the subsystem or pathway that their identifiers have in BiGG, VMH, KEGG or MetaCyc, so a group may be only a fragment of its pathway.

reaction | equation | compartment | EC | gene rule | PMID
ARGabc: L-arginine transport via ABC system | ATP [cytosol] + H2O [cytosol] + L-Arginine [extracellular space] → ADP [cytosol] + L-Arginine [cytosol] + H+ [cytosol] + Phosphate [cytosol] | several | 3.6.3.21 | N4597_RS07250 and N4597_RS07085 and WP_094131375.1 | -
LYSabc: L-lysine transport via ABC system | ATP [cytosol] + H2O [cytosol] + L-Lysine [extracellular space] → ADP [cytosol] + H+ [cytosol] + L-Lysine [cytosol] + Phosphate [cytosol] | several | 3.6.3.21 | WP_094131216.1 | -
RAFFabc: Raffinose transport via ABC system (import) | ATP [cytosol] + H2O [cytosol] + Raffinose [extracellular space] → ADP [cytosol] + H+ [cytosol] + Phosphate [cytosol] + Raffinose [cytosol] | several | - | - | -

Genes: N4597_RS07250, N4597_RS07085, WP_094131375.1, WP_094131216.1